Fatty acid degradation in Haloquadratum walsbyi (strain DSM 16790 / HBSQ001)
Subsystem of Path2Models BMID000000141138, a genome-scale metabolic model of Haloquadratum walsbyi (strain DSM 16790 / HBSQ001). It holds 20 reactions and 19 genes.
The model assigns no subsystems; reactions are grouped by the KEGG pathway of their KEGG reaction, so a group may be only a fragment of its pathway. Arrows are two-way because the pipeline did not curate directions.

reaction | equation | compartment | EC | gene rule | PMID
MNXR54960_i: Butanoyl-CoA:oxygen 2-oxidoreductase | H(+) + crotonoyl-CoA(4-) + FADH2 <-> H(+) + butanoyl-CoA + FAD | intracellular | 1.3.3.6, 1.3.8.1, 1.3.8.7, 1.3.99.-, 1.3.99.2, 1.3.99.3 | HQ_RS07130 | -
MNXR343_i: butanoyl-CoA:acetyl-CoA C-butanoyltransferase | CoA + 3-oxohexanoyl-CoA <-> acetyl-CoA(4-) + butanoyl-CoA | intracellular | 2.3.1.155, 2.3.1.16, 2.3.1.9 | HQ_RS03030 or HQ_RS05065 or HQ_RS06720 | -
MNXR344_i: Hexanoyl-CoA:acetyl-CoA C-acyltransferase | CoA + 3-oxooctanoyl-CoA <-> acetyl-CoA(4-) + hexanoyl-CoA | intracellular | 2.3.1.155, 2.3.1.16, 2.3.1.9 | HQ_RS03030 or HQ_RS05065 or HQ_RS06720 | -
MNXR345_i: Octanoyl-CoA:acetyl-CoA C-acyltransferase | CoA + 3-oxodecanoyl-CoA <-> acetyl-CoA(4-) + octanoyl-CoA(4-) | intracellular | 2.3.1.155, 2.3.1.16, 2.3.1.9 | HQ_RS03030 or HQ_RS05065 or HQ_RS06720 | -
MNXR346_i: Decanoyl-CoA:acetyl-CoA C-acyltransferase | CoA + 3-oxolauroyl-CoA <-> acetyl-CoA(4-) + decanoyl-CoA | intracellular | 2.3.1.155, 2.3.1.16, 2.3.1.9 | HQ_RS03030 or HQ_RS05065 or HQ_RS06720 | -
MNXR347_i: Lauroyl-CoA:acetyl-CoA C-acyltransferase | CoA + 3-oxotetradecanoyl-CoA <-> acetyl-CoA(4-) + lauroyl-CoA(4-) | intracellular | 2.3.1.155, 2.3.1.16, 2.3.1.9 | HQ_RS03030 or HQ_RS05065 or HQ_RS06720 | -
MNXR348_i: myristoyl-CoA:acetylCoA C-myristoyltransferase | CoA + 3-oxopalmitoyl-CoA(4-) <-> acetyl-CoA(4-) + myristoyl-CoA(4-) | intracellular | 2.3.1.155, 2.3.1.16, 2.3.1.9 | HQ_RS03030 or HQ_RS05065 or HQ_RS06720 | -
MNXR54965_i: Tetradecanoyl-CoA:(acceptor) 2,3-oxidoreductase | H(+) + myristoyl-CoA(4-) + FAD <-> H(+) + FADH2 + trans-tetradec-2-enoyl-CoA | intracellular | 1.3.3.6, 1.3.8.7, 1.3.8.8, 1.3.8.9, 1.3.99.-, 1.3.99.13, 1.3.99.3 | HQ_RS07130 | -
MNXR54964_i: Lauroyl-CoA:(acceptor) 2,3-oxidoreductase | H(+) + lauroyl-CoA(4-) + FAD <-> H(+) + FADH2 + trans-dodec-2-enoyl-CoA(4-) | intracellular | 1.3.3.6, 1.3.8.7, 1.3.8.8, 1.3.99.-, 1.3.99.13, 1.3.99.3 | HQ_RS07130 | -
MNXR54963_i: Decanoyl-CoA:(acceptor) 2,3-oxidoreductase | H(+) + FADH2 + trans-dec-2-enoyl-CoA <-> H(+) + decanoyl-CoA + FAD | intracellular | 1.3.3.6, 1.3.8.7, 1.3.8.8, 1.3.99.-, 1.3.99.13, 1.3.99.3 | HQ_RS07130 | -
MNXR54962_i: Octanoyl-CoA:oxygen 2-oxidoreductase | H(+) + octanoyl-CoA(4-) + FAD <-> H(+) + FADH2 + trans-oct-2-enoyl-CoA | intracellular | 1.3.3.6, 1.3.8.7, 1.3.8.8, 1.3.99.-, 1.3.99.13, 1.3.99.3 | HQ_RS07130 | -
MNXR54961_i: Hexanoyl-CoA:(acceptor) 2,3-oxidoreductase | H(+) + FADH2 + trans-hex-2-enoyl-CoA <-> H(+) + hexanoyl-CoA + FAD | intracellular | 1.3.3.6, 1.3.8.1, 1.3.8.7, 1.3.8.8, 1.3.99.-, 1.3.99.13, 1.3.99.2, 1.3.99.3 | HQ_RS07130 | -
MNXR54966_i: Palmitoyl-CoA:oxygen 2-oxidoreductase | H(+) + palmitoyl-CoA + FAD <-> H(+) + FADH2 + (E)-hexadec-2-enoyl-CoA | intracellular | 1.3.3.6, 1.3.8.7, 1.3.8.8, 1.3.8.9, 1.3.99.-, 1.3.99.13, 1.3.99.3 | HQ_RS07130 | -
MNXR1863_i: (S)-3-Hydroxybutanoyl-CoA hydro-lyase | H2O + crotonoyl-CoA(4-) <-> (S)-3-hydroxybutanoyl-CoA(4-) | intracellular | 4.2.1.-, 4.2.1.116, 4.2.1.17, 4.2.1.55 | MetaCyc_GJSR_1402_MONOMER | -
MNXR2899_i: (S)-3-Hydroxybutanoyl-CoA:NAD+ oxidoreductase | H(+) + NADH(2-) + acetoacetyl-CoA(4-) <-> (S)-3-hydroxybutanoyl-CoA(4-) + NAD(+) | intracellular | 1.1.1.157, 1.1.1.211, 1.1.1.35 | HQ_RS06695 | -
MNXR5765_i: primary_alcohol:NAD+ oxidoreductase | H(+) + NADH(2-) + aldehyde <-> NAD(+) + a primary alcohol | intracellular | 1.1.1.1, 1.1.1.71 | HQ_RS00665 or HQ_RS03745 or HQ_RS07005 or HQ_RS13495 or MetaCyc_GJSR_138_MONOMER or MetaCyc_GJSR_780_MONOMER or MetaCyc_GJSR_1459_MONOMER or MetaCyc_GJSR_2785_MONOMER | -
MNXR5569_i: Aldehyde:NAD+ oxidoreductase | H2O + aldehyde + NAD(+) <-> 2 H(+) + NADH(2-) + fatty acid anion | intracellular | 1.2.1.3, 1.2.1.5 | HQ_RS05000 or MetaCyc_GJSR_443_MONOMER or MetaCyc_GJSR_1045_MONOMER | -
MNXR20782_i: rubredoxin:NAD+ oxidoreductase | H(+) + 2 a reduced rubredoxin + NAD(+) <-> NADH(2-) + 2 an oxidized rubredoxin | intracellular | 1.18.1.1, 1.18.1.3, 1.18.1.4 | HQ_RS00640 or HQ_RS11875 | -
MNXR2003_i: Palmitate:CoA ligase (AMP-forming) | diphosphate(3-) + AMP + palmitoyl-CoA <-> palmitate + CoA + ATP | intracellular | 6.2.1.12, 6.2.1.3 | - | -
MNXR1868_i: (S)-Hydroxydecanoyl-CoA hydro-lyase | H2O + trans-dec-2-enoyl-CoA <-> (S)-3-hydroxydecanoyl-CoA | intracellular | 4.2.1.17, 4.2.1.74 | MetaCyc_GJSR_1402_MONOMER | -